One subsystem of Model Exported from COBRA Toolbox (emilpaulitz/PCM), a genome-scale metabolic model of Arabidopsis thaliana: 4 reactions and 7 genes.

reaction | equation | compartment | EC | gene rule | PMID
RuBisCO | O2, oxygen + Ribulose 1,5-bisphosphate + 3 rubisco carboxylation/oxygenation constraint → 2 H+, proton + 3-Phosphoglycerate + 2-Phosphoglycolate | chloroplast | 4.1.1.39 | ((lcl_VAHF01000001.1_prot_TXG73371.1_1950 or rbcL) and RBCS1A) or ((lcl_VAHF01000001.1_prot_TXG73371.1_1950 or rbcL) and RBCS3B) or ((lcl_VAHF01000001.1_prot_TXG73371.1_1950 or rbcL) and RBCS2B) or ((lcl_VAHF01000001.1_prot_TXG73371.1_1950 or rbcL) and RBCS1B) | -
2-phosphoglycolate phosphohydrolase | H2O, water + 2-Phosphoglycolate → Orthophosphate + Glycolate | chloroplast | 3.1.3.18 | lcl_VAHF01000012.1_prot_TXG48880.1_414 | -
D-glycerate:NAD+ 2-oxidoreductase | NADH + Hydroxypyruvate → NAD+ + Glycerate | chloroplast | 1.1.1.26, 1.1.1.29, 1.1.1.81 | - | -
GCEA kinase | Adenosine 5-triphosphate + Glycerate → Adenosine 5-diphosphate + H+, proton + 3-Phosphoglycerate | chloroplast | 2.7.1.31 | - | -

Genes: lcl_VAHF01000012.1_prot_TXG48880.1_414, lcl_VAHF01000001.1_prot_TXG73371.1_1950, rbcL, RBCS1A, RBCS3B, RBCS2B, RBCS1B

Subsystem: MetaCyc:photorespiration III